One subsystem of AGORA2 Escherichia coli EC1850, a genome-scale metabolic model of Escherichia coli EC1850, version 2.01: 13 reactions and 13 genes.

1. adenylsuccinate lyase, EC 4.3.2.2
   N6-(1,2-Dicarboxyethyl)-AMP ⇌ AMP + Fumarate  (cytosol)
   Genes: (BB97_RS17540 or WP_000423729.1) or (WP_000423729.1 or BB97_RS17540)

2. adenylosuccinate lyase, EC 4.3.2.2
   (S)-2-[5-Amino-1-(5-phospho-D-ribosyl)imidazole-4-carboxamido]succinate ⇌ 5-Amino-1-(5-Phospho-D-ribosyl)imidazole-4-carboxamide + Fumarate  (cytosol)
   Genes: (BB97_RS17540 or WP_000423729.1) or (BB97_RS17540 or WP_000423729.1)

3. Phosphoribosylaminoimidazolecarboxamide Formyltransferase, EC 2.1.2.3
   10-Formyltetrahydrofolate + 5-Amino-1-(5-Phospho-D-ribosyl)imidazole-4-carboxamide ⇌ 5-Formamido-1-(5-phospho-D-ribosyl)imidazole-4-carboxamide + 5,6,7,8-Tetrahydrofolate  (cytosol)
   Genes: 1005545.3.5048_12.peg

4. IMP Cyclohydrolase, EC 2.1.2.3, 3.5.4.10
   Water + IMP ⇌ 5-Formamido-1-(5-phospho-D-ribosyl)imidazole-4-carboxamide  (cytosol)
   Genes: 1005545.3.5048_12.peg

5. Glutamine Phosphoribosyldiphosphate Amidotransferase, EC 2.4.2.14
   L-glutamine + Water + 5-Phospho-alpha-D-ribose 1-diphosphate → L-glutamate + Diphosphate + 5-Phospho-beta-D-ribosylamine  (cytosol)
   Genes: 1005545.3.3168.peg

6. phosphoribosylglycinamide synthetase, EC 6.3.4.13
   ATP + Glycine + 5-Phospho-beta-D-ribosylamine → ADP + N1-(5-Phospho-D-ribosyl)glycinamide + proton + hydrogenphosphate  (cytosol)
   Genes: 1005545.3.5047.peg

7. phosphoribosylglycinamide formyltransferase, irreversible, EC 2.1.2.2
   10-Formyltetrahydrofolate + N1-(5-Phospho-D-ribosyl)glycinamide → N2-Formyl-N1-(5-phospho-D-ribosyl)glycinamide + proton + 5,6,7,8-Tetrahydrofolate  (cytosol)
   Genes: 1005545.3.3411_3.peg

8. Phosphoribosylformylglycinamidine Synthase, EC 6.3.5.3
   ATP + N2-Formyl-N1-(5-phospho-D-ribosyl)glycinamide + L-glutamine + Water → ADP + 2-(Formamido)-N1-(5-phospho-D-ribosyl)acetamidine + L-glutamate + proton + hydrogenphosphate  (cytosol)
   Genes: 1005545.3.3478_5_6.peg or 1005545.3.3478_5_6.peg

9. phosphoribosylaminoimidazole synthase, EC 6.3.3.1
   ATP + 2-(Formamido)-N1-(5-phospho-D-ribosyl)acetamidine → ADP + 5-amino-1-(5-phospho-D-ribosyl)imidazole + 2 proton + hydrogenphosphate  (cytosol)
   Genes: 1005545.3.3410_8.peg

10. Phosphoribosylaminoimidazole carboxylase, EC 4.1.1.21
   5-amino-1-(5-phospho-D-ribosyl)imidazole + ATP + Bicarbonate → 5-amino-1-(5-phospho-D-ribosyl)imidazole-4-carboxylate + ADP + proton + hydrogenphosphate  (cytosol)
   Genes: 1005545.3.742_15.peg

11. phosphoribosylaminoimidazolesuccinocarboxamide synthase, EC 6.3.2.6
   5-amino-1-(5-phospho-D-ribosyl)imidazole-4-carboxylate + L-aspartate + ATP → (S)-2-[5-Amino-1-(5-phospho-D-ribosyl)imidazole-4-carboxamido]succinate + ADP + proton + hydrogenphosphate  (cytosol)
   Genes: 1005545.3.3386_10.peg

12. GAR transformylase-T, EC 2.1.2.-
   ATP + Formate + N1-(5-Phospho-D-ribosyl)glycinamide → ADP + N2-Formyl-N1-(5-phospho-D-ribosyl)glycinamide + proton + hydrogenphosphate  (cytosol)
   Genes: BB97_RS13575 or WP_000173471.1

13. Insosine Kinase, EC 2.7.1.73
   ATP + Inosine → ADP + proton + IMP  (cytosol)
   Genes: BB97_RS22240

Genes: BB97_RS17540, WP_000423729.1, 1005545.3.5048_12.peg, 1005545.3.742_15.peg, 1005545.3.3411_3.peg, BB97_RS13575, WP_000173471.1, 1005545.3.3168.peg, BB97_RS22240, 1005545.3.5047.peg, 1005545.3.3410_8.peg, 1005545.3.3386_10.peg, 1005545.3.3478_5_6.peg

Subsystem: Purine synthesis